A KEGG organism pathway
Organism: Burkholderia pseudomallei HBPUB10134a (Prokaryotes > Bacteria > Betaproteobacteria > Burkholderia)
The steps and any description are KEGG's general ones. This genome's genes are matched to them by orthology.

## Reactions
- L-Asparagine => L-Aspartate. L-Asparagine + H2O <=> L-Aspartate + Ammonia (R00485, EC 3.5.1.1). Catalysed by L-asparaginase: ansA (DR55_2563); L-asparaginase / beta-aspartyl-peptidase: iaaA (DR55_3973).
- 3-Cyano-L-alanine => gamma-Glutamyl-beta-cyanoalanine. 3-Cyano-L-alanine + L-Glutamate <=> gamma-Glutamyl-beta-cyanoalanine + H2O (R03970, EC 2.3.2.2). Catalysed by gamma-glutamyltranspeptidase / glutathione hydrolase: ggt (DR55_3995), DR55_401, ggt (DR55_668).
- 3-Aminopropiononitrile => gamma-Glutamyl-beta-aminopropiononitrile. 3-Aminopropiononitrile + L-Glutamate <=> gamma-Glutamyl-beta-aminopropiononitrile + H2O (R03971, EC 2.3.2.2). Catalysed by gamma-glutamyltranspeptidase / glutathione hydrolase: ggt, DR55_401.
- Dhurrin => (S)-4-Hydroxymandelonitrile. Dhurrin + H2O <=> (S)-4-Hydroxymandelonitrile + beta-D-Glucose (R10035, EC 3.2.1.21). Catalysed by beta-glucosidase: DR55_3614.
- Glycine <=> L-Serine. 5,10-Methylenetetrahydrofolate + Glycine + H2O <=> Tetrahydrofolate + L-Serine (R00945, EC 2.1.2.1). Catalysed by glycine hydroxymethyltransferase: DR55_1760, glyA2 (DR55_4804).
- Prunasin => Mandelonitrile. Prunasin + H2O <=> Mandelonitrile + D-Glucose (R02558, EC 3.2.1.21). Catalysed by beta-glucosidase: DR55_3614.
- Amygdalin => Prunasin. Prunasin + D-Glucose <=> Amygdalin + H2O (R02985, EC 3.2.1.21). Catalysed by beta-glucosidase: DR55_3614.
- Lotaustralin => (2R)-2-Hydroxy-2-methylbutanenitrile. Lotaustralin + H2O <=> (2R)-2-Hydroxy-2-methylbutanenitrile + beta-D-Glucose (R10039, EC 3.2.1.21). Catalysed by beta-glucosidase: DR55_3614.
- Linamarin => Acetone cyanohydrin. Linamarin + H2O <=> Acetone cyanohydrin + beta-D-Glucose (R10040, EC 3.2.1.21). Catalysed by beta-glucosidase: DR55_3614.

The pathway described above: Cyanoamino acid metabolism - Burkholderia pseudomallei HBPUB10134a
KEGG pathway bpsh00460
Class: Metabolism > Metabolism of other amino acids
